Transport [m, mm] in Saccharomyces cerevisiae S288C
Subsystem of Model Exported from COBRA Toolbox (hongzhonglu/yeast_GEM_multi_omics_analysis), a genome-scale metabolic model of Saccharomyces cerevisiae S288C. It holds 5 reactions and 3 genes.

1. H+ transport, mitochondrion-mitochondrial membrane
   H+ (s_0799) <=> H+ (s_3094)  (cytoplasm)

2. glycerol 3-phosphate transport, mitochondrion-mitochondrial membrane
   glycerol 3-phosphate (s_0770) <=> glycerol 3-phosphate (s_3218)  (cytoplasm)

3. CTP transport, mitochondrion-mitochondrial membrane
   CTP (s_0541) <=> CTP (s_3093)  (cytoplasm)
   Genes: RIM2

4. phosphate transport, mitochondrion-mitochondrial membrane
   phosphate (s_1326) <=> phosphate (s_3228)  (cytoplasm)
   Genes: PIC2 or MIR1

5. diphosphate transport, mitochondrion-mitochondrial membrane
   diphosphate (s_0636) <=> diphosphate (s_3095)  (cytoplasm)

Genes: RIM2, PIC2, MIR1